Lactobacillus casei 5b (Tjmoutinho/Lactobacillus): Alanine, aspartate and glutamate metabolism
Organism: Lacticaseibacillus casei 5b
13 reactions and 14 genes.
The model file names no subsystems; reactions are grouped by the subsystem or pathway that their identifiers have in BiGG, VMH, KEGG or MetaCyc, so a group may be only a fragment of its pathway.

- H2O + NADP + 4-Oxobutanoate -> NADPH + Succinate + 2 H+ in the cytosol. Succinate-semialdehyde:NADP+ oxidoreductase (EC 1.2.1.16, 1.2.1.79), encoded by 1378069_._5_._peg_._2609.
- H2O + N-Acetyl-L-aspartate <-> Acetate + L-Aspartate in the cytosol. N-Acetyl-L-aspartate amidohydrolase (EC 3.5.1.15), encoded by 1378069_._5_._peg_._1396.
- 2-Oxoglutarate + L-Aspartate <-> L-Glutamate + Oxaloacetate in the cytosol. L-Aspartate:2-oxoglutarate aminotransferase (EC 2.6.1.1), encoded by 1378069_._5_._peg_._1084 or 1378069_._5_._peg_._173.
- ATP + NH3 + L-Glutamate -> ADP + Phosphate + L-Glutamine + H+ in the cytosol. L-Glutamate:ammonia ligase (ADP-forming) (EC 6.3.1.2), encoded by 1378069_._5_._peg_._1245.
- NADP + 2 L-Glutamate <-> NADPH + 2-Oxoglutarate + L-Glutamine + H+ in the cytosol. L-Glutamate:NADP+ oxidoreductase (transaminating) (EC 1.4.1.13), encoded by 1378069_._5_._peg_._605 and 1378069_._5_._peg_._606.
- H2O + NADP + L-Glutamate <-> NADPH + NH3 + 2-Oxoglutarate + H+ in the cytosol. L-Glutamate:NADP+ oxidoreductase (deaminating) (EC 1.4.1.3, 1.4.1.4), encoded by 1378069_._5_._peg_._1978.
- ATP + L-Aspartate + Citrulline <-> PPi + AMP + 2 H+ + L-Argininosuccinate in the cytosol. L-Citrulline:L-aspartate ligase (AMP-forming) (EC 6.3.4.5), encoded by 1378069_._5_._peg_._1339.
- L-Argininosuccinate <-> L-Arginine + Fumarate in the cytosol. 2-(Nomega-L-arginino)succinate arginine-lyase (fumarate-forming) (EC 4.3.2.1), encoded by 1378069_._5_._peg_._1338.
- L-Aspartate <-> NH3 + Fumarate in the cytosol. L-Aspartate ammonia-lyase (EC 3.5.1.38, 4.3.1.1), encoded by 1378069_._5_._peg_._1291.
- H2O + NAD + 4-Oxobutanoate -> NADH + Succinate + 2 H+ in the cytosol. Succinate-semialdehyde:NAD+ oxidoreductase (EC 1.2.1.16, 1.2.1.24), encoded by 1378069_._5_._peg_._2609.
- H2O + 2 ATP + CO2 + NH3 <-> 2 ADP + Phosphate + 3 H+ + Carbamoylphosphate in the cytosol. Carbon-dioxide:ammonia ligase (ADP-forming,carbamate-phosphorylating) (EC 6.3.4.16, 6.3.4.16-), encoded by 1378069_._5_._peg_._52.
- H2O + NAD + L-Alanine <-> NADH + NH3 + Pyruvate + H+ in the cytosol. L-Alanine:NAD+ oxidoreductase (deaminating) (EC 1.4.1.1), encoded by 1378069_._5_._peg_._2323.
- H2O + L-Asparagine -> NH3 + L-Aspartate in the cytosol. L-Asparagine amidohydrolase (EC 3.5.1.1, 3.5.1.38), encoded by 1378069_._5_._peg_._290.